Pathway: Biotin metabolism - Sinorhizobium fredii NGR234
KEGG pathway rhi00780
Organism: Sinorhizobium fredii NGR234 (Prokaryotes > Bacteria > Alphaproteobacteria > Sinorhizobium)
Derived from the reference map by orthology, which does not show that the pathway is active here.
Class: Metabolism > Metabolism of cofactors and vitamins

## Biotin biosynthesis, pimeloyl-ACP/CoA => biotin (module M00123, complete in this genome)
1. Pimeloyl-[acyl-carrier protein] => 8-Amino-7-oxononanoate. Pimeloyl-[acyl-carrier protein] + L-Alanine <=> 8-Amino-7-oxononanoate + Acyl-carrier protein + CO2 (R10124, EC 2.3.1.47). Catalysed by 8-amino-7-oxononanoate synthase: bioF (NGR_c25130), NGR_c02080.
2. New starting compound: Pimeloyl-CoA => 8-Amino-7-oxononanoate. Pimeloyl-CoA + L-Alanine <=> 8-Amino-7-oxononanoate + CoA + CO2 (R03210, EC 2.3.1.47). Catalysed by 8-amino-7-oxononanoate synthase: bioF, NGR_c02080.
3. 8-Amino-7-oxononanoate => 7,8-Diaminononanoate. S-Adenosyl-L-methionine + 8-Amino-7-oxononanoate <=> S-Adenosyl-4-methylthio-2-oxobutanoate + 7,8-Diaminononanoate (R03231, EC 2.6.1.62). Catalysed by adenosylmethionine---8-amino-7-oxononanoate aminotransferase: bioA (NGR_c25110).
4. 7,8-Diaminononanoate => Dethiobiotin. ATP + 7,8-Diaminononanoate + CO2 <=> ADP + Orthophosphate + Dethiobiotin (R03182, EC 6.3.3.3). Catalysed by dethiobiotin synthetase: bioD (NGR_c25120).
5. Dethiobiotin => Biotin. Dethiobiotin + Sulfur donor + 2 S-Adenosyl-L-methionine + 2 e- + 2 H+ <=> Biotin + 2 L-Methionine + 2 5'-Deoxyadenosine (R01078, EC 2.8.1.6). Catalysed by biotin synthase: bioB (NGR_c25140).

## Pimeloyl-ACP biosynthesis, BioC-BioH pathway, malonyl-ACP => pimeloyl-ACP (module M00572, partly present)
1. Malonyl-[acyl-carrier protein] => Malonyl-[acp] methyl ester. Reaction R09543. No gene is listed for this step.
2. Malonyl-[acp] methyl ester => 3-Ketoglutaryl-[acp] methyl ester. Malonyl-[acp] methyl ester + Malonyl-[acyl-carrier protein] <=> 3-Ketoglutaryl-[acp] methyl ester + CO2 + Acyl-carrier protein (R10115, EC 2.3.1.179, 2.3.1.41). Catalysed by 3-oxoacyl-[acyl-carrier-protein] synthase I: fabB (NGR_c35760); 3-oxoacyl-[acyl-carrier-protein] synthase II: fabF2 (NGR_c18050), NGR_c18060, NGR_c08930, fabF1 (NGR_b08670), NGR_b04900.
3. 3-Ketoglutaryl-[acp] methyl ester => 3-Hydroxyglutaryl-[acp] methyl ester. 3-Ketoglutaryl-[acp] methyl ester + NADPH + H+ <=> 3-Hydroxyglutaryl-[acp] methyl ester + NADP+ (R10116, EC 1.1.1.100). Catalysed by 3-oxoacyl-[acyl-carrier protein] reductase: NGR_c22370, NGR_c08910, NGR_c30920, fabG1 (NGR_b04340), NGR_b13130, NGR_c30140.
4. 3-Hydroxyglutaryl-[acp] methyl ester => Enoylglutaryl-[acp] methyl ester. 3-Hydroxyglutaryl-[acp] methyl ester <=> Enoylglutaryl-[acp] methyl ester + H2O (R10117, EC 4.2.1.59). Catalysed by 3-hydroxyacyl-[acyl-carrier-protein] dehydratase: fabZ (NGR_c13430), NGR_c18070.
5. Enoylglutaryl-[acp] methyl ester => Glutaryl-[acp] methyl ester. Enoylglutaryl-[acp] methyl ester + NADPH + H+ <=> Glutaryl-[acp] methyl ester + NADP+ (R10118, EC 1.3.1.10). Catalysed by enoyl-[acyl-carrier protein] reductase I: fabI3 (NGR_c05170), fabI2 (NGR_c35750), fabI1 (NGR_b13650).
6. Glutaryl-[acp] methyl ester => 3-Ketopimeloyl-[acp] methyl ester. Glutaryl-[acp] methyl ester + Malonyl-[acyl-carrier protein] <=> 3-Ketopimeloyl-[acp] methyl ester + CO2 + Acyl-carrier protein (R10119, EC 2.3.1.179, 2.3.1.41). Catalysed by 3-oxoacyl-[acyl-carrier-protein] synthase I: fabB; 3-oxoacyl-[acyl-carrier-protein] synthase II: fabF2, NGR_c18060, NGR_c08930, fabF1, NGR_b04900.
7. 3-Ketopimeloyl-[acp] methyl ester => 3-Hydroxypimeloyl-[acp] methyl ester. 3-Ketopimeloyl-[acp] methyl ester + NADPH + H+ <=> 3-Hydroxypimeloyl-[acp] methyl ester + NADP+ (R10120, EC 1.1.1.100). Catalysed by 3-oxoacyl-[acyl-carrier protein] reductase: NGR_c22370, NGR_c08910, NGR_c30920, fabG1, NGR_b13130, NGR_c30140.
8. 3-Hydroxypimeloyl-[acp] methyl ester => Enoylpimeloyl-[acp] methyl ester. 3-Hydroxypimeloyl-[acp] methyl ester <=> Enoylpimeloyl-[acp] methyl ester + H2O (R10121, EC 4.2.1.59). Catalysed by 3-hydroxyacyl-[acyl-carrier-protein] dehydratase: fabZ, NGR_c18070.
9. Enoylpimeloyl-[acp] methyl ester => Pimeloyl-[acyl-carrier protein] methyl ester. Enoylpimeloyl-[acp] methyl ester + NADPH + H+ <=> Pimeloyl-[acyl-carrier protein] methyl ester + NADP+ (R10122, EC 1.3.1.10). Catalysed by enoyl-[acyl-carrier protein] reductase I: fabI3, fabI2, fabI1.
10. Pimeloyl-[acyl-carrier protein] methyl ester => Pimeloyl-[acyl-carrier protein]. Reaction R09725. No gene is listed for this step.

## Further reactions
  8-Amino-7-(carboxyamino)nonanoate => Dethiobiotin. 8-Amino-7-(carboxyamino)nonanoate + ATP <=> Dethiobiotin + ADP + Orthophosphate (R12934, EC 6.3.3.3). Catalysed by dethiobiotin synthetase: bioD.
  Biotin => Biotinyl-5'-AMP. ATP + Biotin <=> Diphosphate + Biotinyl-5'-AMP (R01074, EC 6.3.4.15). Catalysed by BirA family transcriptional regulator, biotin operon repressor / biotin---[acetyl-CoA-carboxylase] ligase: birA (NGR_c10640).
  Biotinyl-5'-AMP => Holo-[carboxylase]. Biotinyl-5'-AMP + Apo-[carboxylase] <=> AMP + Holo-[carboxylase] (R05145, EC 6.3.4.15). Catalysed by BirA family transcriptional regulator, biotin operon repressor / biotin---[acetyl-CoA-carboxylase] ligase: birA.

## Modules complete in this genome
  Biotin biosynthesis, pimeloyl-ACP/CoA => biotin (M00123)
